Cardiolipin Biosynthesis CL(i-13:0/14:0/14:0/22:0) (PW233016)

Organism: Homo sapiens
Category: Metabolic

Summary
Cardiolipin (CL) is an important component of the inner mitochondrial membrane where it constitutes about 20% of the total lipid composition. It is essential for the optimal function of numerous enzymes that are involved in mitochondrial energy metabolism (Wikipedia). Cardiolipin biosynthesis occurs mainly in the mitochondria, but there also exists an alternative synthesis route for CDP-diacylglycerol that takes place in the endoplasmic reticulum. This second route may supplement this pathway. All membrane-localized enzymes are coloured dark green in the image. First, dihydroxyacetone phosphate (or glycerone phosphate) from glycolysis is used by the cytosolic enzyme glycerol-3-phosphate dehydrogenase [NAD(+)] to synthesize sn-glycerol 3-phosphate. Second, the mitochondrial outer membrane enzyme glycerol-3-phosphate acyltransferase esterifies an acyl-group to the sn-1 position of sn-glycerol 3-phosphate to form 1-acyl-sn-glycerol 3-phosphate (lysophosphatidic acid or LPA). Third, the enzyme 1-acyl-sn-glycerol-3-phosphate acyltransferase converts LPA into phosphatidic acid (PA or 1,2-diacyl-sn-glycerol 3-phosphate) by esterifying an acyl-group to the sn-2 position of the glycerol backbone. PA is then transferred to the inner mitochondrial membrane to continue cardiolipin synthesis. Fourth, magnesium-dependent phosphatidate cytidylyltransferase catalyzes the conversion of PA into CDP-diacylglycerol. Fifth, CDP-diacylglycerol--glycerol-3-phosphate 3-phosphatidyltransferase synthesizes phosphatidylglycerophosphate (PGP). Sixth, phosphatidylglycerophosphatase and protein-tyrosine phosphatase dephosphorylates PGP to form phosphatidylglycerol (PG). Last, cardiolipin synthase catalyzes the synthesis of cardiolipin by transferring a phosphatidyl group from a second CDP-diacylglycerol to PG. It requires a divalent metal cation cofactor.

Proteins
Glycerol-3-phosphate dehydrogenase [NAD(+)], cytoplasmic (GPD1, P21695); 1-Acyl-sn-glycerol-3-phosphate acyltransferase epsilon (AGPAT5, Q9NUQ2); Phosphatidate cytidylyltransferase 2 (CDS2, O95674); CDP-diacylglycerol--glycerol-3-phosphate 3-phosphatidyltransferase, mitochondrial (PGS1, Q32NB8); Phosphatidylglycerophosphatase and protein-tyrosine phosphatase 1 (PTPMT1, Q8WUK0); Cardiolipin synthase (CRLS1, Q9UJA2); Glycerol-3-phosphate acyltransferase

Genes in the diagram
GPAM

Metabolites
CDP-DG(14:0/22:0); Coenzyme A; Cytidine monophosphate; Cytidine triphosphate; Dihydroxyacetone phosphate; Glycerol 3-phosphate; Hydrogen Ion; Isotridecanoyl-CoA; LysoPA(i-13:0/0:0); NAD; NADH; PG(16:0/16:0); Phosphate; Pyrophosphate; Tetradecanoyl-CoA ; Water

Reactions among these elements
1. Dihydroxyacetone phosphate + NADH => Glycerol 3-phosphate + NAD; catalyst: Glycerol-3-phosphate dehydrogenase [NAD(+)], cytoplasmic (GPD1)
2. Isotridecanoyl-CoA + Glycerol 3-phosphate => Coenzyme A + LysoPA(i-13:0/0:0); catalyst: Glycerol-3-phosphate acyltransferase (GPAM)

References
PMID 16678169, PMID 21173190, PMID 22409430, PMID 18238778, PMID 16460752